One subsystem of Lactobacillus crispatus strain C25 (Tjmoutinho/Lactobacillus), a genome-scale metabolic model of Lactobacillus crispatus: 3 reactions and 1 gene.
The model file names no subsystems; reactions are grouped by the subsystem or pathway that their identifiers have in BiGG, VMH, KEGG or MetaCyc, so a group may be only a fragment of its pathway.

1. acetyl-CoA:propanoyl-CoA 2-C-acetyltransferase, EC 2.3.1.16, 2.3.1.9
   Acetyl-CoA + Propionyl-CoA ⇌ CoA + 2-Methylacetoacetyl-CoA  (cytosol)
   Genes: 47770__SBML_DOT,SBML_DOT__peg_._1361

2. L-Isoleucine:2-oxoglutarate aminotransferase, EC 2.6.1.42
   2-Oxoglutarate + L-Isoleucine → L-Glutamate + 3MOP  (cytosol)

3. L-Leucine:2-oxoglutarate aminotransferase, EC 2.6.1.42, 2.6.1.6, 2.6.1.67
   2-Oxoglutarate + L-Leucine → L-Glutamate + 4MOP  (cytosol)

Subsystem: Valine, leucine and isoleucine degradation